AGORA2 Erysipelotrichaceae bacterium 5 2 54FAA: Reactions with no subsystem
Organism: Erysipelotrichaceae bacterium 5 2 54FAA
2 reactions and 8 genes.

1. ATP synthase (four protons for one ATP), EC 3.6.3.14
   ADP [cytosol] + 4 proton [extracellular space] + hydrogenphosphate [cytosol] => ATP [cytosol] + Water [cytosol] + 3 proton [cytosol]
   Genes: 552396.3.peg.214 and 552396.3.peg.215 and 552396.3.peg.216 and 552396.3.peg.217 and 552396.3.peg.218 and 552396.3.peg.219 and 552396.3.peg.220 and 552396.3.peg.221

2. biomass525
   0.0078094 acyl carrier protein + 0.092476 Peptidoglycan polymer (n subunits) + 0.50006 L-alanine + 0.0078094 S-Adenosyl-L-methionine + 0.28827 L-arginine + 0.23468 L-asparagine + 0.23468 L-aspartate + 40.1701 ATP + 0.0078094 calcium(2+) + 0.0078094 Chloride + 0.0078094 Coenzyme A + 0.0078094 Co2+ + 0.12988 CTP + 0.0078094 Cu2+ + 0.08898 L-cysteine + 0.011747 dATP + 0.011747 dCTP + 0.011747 dGTP + DNA replication + 0.011747 dTTP + 0.0078094 Flavin adenine dinucleotide oxidized + 0.0078094 Fe2+ + 0.0078094 Fe3+ + 0.25601 L-glutamine + 0.25601 L-glutamate + 0.5958 Glycine + 0.001806 glycerol teichoic acid (n=45), linked, unsubstituted + 0.001806 glycerol teichoic acid (n=45), linked, D-ala substituted + 0.001806 glycerol teichoic acid (n=45), linked, glucose substituted + 0.2091 GTP + 34.7965 Water + 0.092623 L-histidine + 0.28255 L-isoleucine + 0.0078094 potassium + 0.43866 L-leucine + 0.33355 L-lysine + 0.14934 L-methionine + 0.0078094 magnesium + 0.0078094 Mn2+ + 0.0078094 Nicotinamide adenine dinucleotide + 0.0078094 Nicotinamide adenine dinucleotide phosphate + 0.18056 L-phenylalanine + 0.21543 L-proline + Protein biosynthesis + 0.0078094 Pyridoxal 5-phosphate + 0.0078094 Riboflavin + RNA transcription + 0.2097 L-serine + 0.0078094 sulfate + 0.001885 minor teichoic acid (acetylgalactosamine glucose phosphate, n=30) + 0.001806 teichuronic acid (GlcA + GalNac, 45 repeating unit) + 0.24665 L-threonine + 0.055157 L-tryptophan + 0.13425 L-tyrosine + 0.092476 Undecaprenyl diphosphate + 0.001806 UDP-D-glucuronate + 0.14027 UTP + 0.4116 L-valine + 0.0078094 Zinc => 0.092476 Peptidoglycan polymer (n-1 subunits) + 40 ADP + 0.0078094 apoprotein + Produced biomass + 40 proton + 39.9922 hydrogenphosphate + 0.6024 Diphosphate  (cytosol)

Genes: 552396.3.peg.214, 552396.3.peg.215, 552396.3.peg.216, 552396.3.peg.217, 552396.3.peg.218, 552396.3.peg.219, 552396.3.peg.220, 552396.3.peg.221